Phospholipid Biosynthesis CL(14:0/15:0/14:0/15:0) (SMP0602959)

Organism: Escherichia coli E24377A
Category: Metabolite Pathway / Metabolic

Description:
Phospholipids are membrane components in E. coli. The major phospholipids of E. coli are phosphatidylethanolamine, phosphatidylglycerol, and cardiolipin. All phospholipids contain sn-glycerol-3-phosphate esterified with fatty acids at the sn-1 and sn-2 positions. The reaction starts from a glycerone phosphate (dihydroxyacetone phosphate) produced in glycolysis. The glycerone phosphate is transformed into an sn-glycerol 3-phosphate (glycerol 3 phosphate) by NADPH-driven glycerol-3-phosphate dehydrogenase. sn-Glycerol 3-phosphate is transformed to a 1-acyl-sn-glycerol 3-phosphate (lysophosphatidic acid). This can be achieved by an sn-glycerol-3-phosphate acyltransferase that interacts either with a long-chain acyl-CoA or with an acyl-[acp]. The 1-acyl-sn-glycerol 3-phosphate is transformed into a 1,2-diacyl-sn-glycerol 3-phosphate (phosphatidic acid) through a 1-acylglycerol-3-phosphate O-acyltransferase. This compound is then converted into a CPD-diacylglycerol through a CTP phosphatidate cytididyltransferase. CPD-diacylglycerol can be transformed either into an L-1-phosphatidylserine or an L-1-phosphatidylglycerol-phosphate through a phosphatidylserine synthase or a phosphatidylglycerophosphate synthase, respectively. The L-1-phosphatidylserine transforms into L-1-phosphatidylethanolamine through a phosphatidylserine decarboxylase. On the other hand, L-1-phosphatidylglycerol-phosphate gets transformed into an L-1-phosphatidyl-glycerol through a phosphatidylglycerophosphatase. These 2 products combine to produce a cardiolipin and an ethanolamine. The L-1 phosphatidyl-glycerol can also interact with cardiolipin synthase resulting in a glycerol and a cardiolipin.

References:
PMID 8041620, PMID 9278503, PMID 16738553, PMID 10074094, PMID 6251087, PMID 6997313, PMID 1557036, PMID 2995358, PMID 2002065, PMID 9205837, PMID 3042771, PMID 7610040, PMID 3003065, PMID 8195097, PMID 9097040, PMID 2846511, PMID 8940025